# Metabolic pathways - Eurypyga helias (sunbittern) (part 1 of 10)
KEGG pathway ehs01100
Organism: Eurypyga helias (sunbittern) (Eukaryotes > Animals > Birds > other Neoaves)
Genes are placed on KEGG's reference pathway by orthology. The organism may not use every step.
Class: Pathway map

## Fatty acid biosynthesis, elongation (module M00083, complete in this genome)
1. Acetyl-[acyl-carrier protein] + Malonyl-[acyl-carrier protein] <=> Acetoacetyl-[acp]. Acetyl-[acyl-carrier protein] + Malonyl-[acyl-carrier protein] <=> Acetoacetyl-[acp] + CO2 + Acyl-carrier protein (R04355, EC 2.3.1.179, 2.3.1.85). Catalysed by fatty acid synthase, animal type: FASN (104510883); 3-oxoacyl-[acyl-carrier-protein] synthase II: OXSM (104503697).
2. Acetoacetyl-[acp] <=> (3R)-3-Hydroxybutanoyl-[acyl-carrier protein]. (3R)-3-Hydroxybutanoyl-[acyl-carrier protein] + NADP+ <=> Acetoacetyl-[acp] + NADPH + H+ (R04533, EC 2.3.1.85, 1.1.1.-). Catalysed by fatty acid synthase, animal type: FASN; carbonyl reductase 4 / 3-oxoacyl-[acyl-carrier protein] reductase beta subunit: CBR4 (104515497).
3. (3R)-3-Hydroxybutanoyl-[acyl-carrier protein] <=> But-2-enoyl-[acyl-carrier protein]. (3R)-3-Hydroxybutanoyl-[acyl-carrier protein] <=> But-2-enoyl-[acyl-carrier protein] + H2O (R04428, EC 2.3.1.85). Catalysed by fatty acid synthase, animal type: FASN.
4. But-2-enoyl-[acyl-carrier protein] <=> Butyryl-[acp]. Butyryl-[acp] + NADP+ <=> But-2-enoyl-[acyl-carrier protein] + NADPH + H+ (R04430, EC 2.3.1.85, 1.3.1.-). Catalysed by fatty acid synthase, animal type: FASN; mitochondrial enoyl-[acyl-carrier protein] reductase / trans-2-enoyl-CoA reductase: MECR (104511893).
5. Butyryl-[acp] + Malonyl-[acyl-carrier protein] <=> 3-Oxohexanoyl-[acp]. Butyryl-[acp] + Malonyl-[acyl-carrier protein] <=> 3-Oxohexanoyl-[acp] + CO2 + Acyl-carrier protein (R04952, EC 2.3.1.179, 2.3.1.85). Catalysed by fatty acid synthase, animal type: FASN; 3-oxoacyl-[acyl-carrier-protein] synthase II: OXSM.
6. 3-Oxohexanoyl-[acp] <=> (3R)-3-Hydroxyhexanoyl-[acyl-carrier protein]. (3R)-3-Hydroxyhexanoyl-[acyl-carrier protein] + NADP+ <=> 3-Oxohexanoyl-[acp] + NADPH + H+ (R04953, EC 2.3.1.85, 1.1.1.-). Catalysed by fatty acid synthase, animal type: FASN; carbonyl reductase 4 / 3-oxoacyl-[acyl-carrier protein] reductase beta subunit: CBR4.
7. (3R)-3-Hydroxyhexanoyl-[acyl-carrier protein] <=> trans-Hex-2-enoyl-[acp]. (3R)-3-Hydroxyhexanoyl-[acyl-carrier protein] <=> trans-Hex-2-enoyl-[acp] + H2O (R04954, EC 2.3.1.85). Catalysed by fatty acid synthase, animal type: FASN.
8. trans-Hex-2-enoyl-[acp] <=> Hexanoyl-[acp]. Hexanoyl-[acp] + NADP+ <=> trans-Hex-2-enoyl-[acp] + NADPH + H+ (R04956, EC 2.3.1.85, 1.3.1.-). Catalysed by fatty acid synthase, animal type: FASN; mitochondrial enoyl-[acyl-carrier protein] reductase / trans-2-enoyl-CoA reductase: MECR.
9. Hexanoyl-[acp] + Malonyl-[acyl-carrier protein] <=> 3-Oxooctanoyl-[acp]. Hexanoyl-[acp] + Malonyl-[acyl-carrier protein] <=> 3-Oxooctanoyl-[acp] + CO2 + Acyl-carrier protein (R04957, EC 2.3.1.179, 2.3.1.85). Catalysed by fatty acid synthase, animal type: FASN; 3-oxoacyl-[acyl-carrier-protein] synthase II: OXSM.
10. 3-Oxooctanoyl-[acp] <=> (3R)-3-Hydroxyoctanoyl-[acyl-carrier protein]. (3R)-3-Hydroxyoctanoyl-[acyl-carrier protein] + NADP+ <=> 3-Oxooctanoyl-[acp] + NADPH + H+ (R04536, EC 2.3.1.85, 1.1.1.-). Catalysed by fatty acid synthase, animal type: FASN; carbonyl reductase 4 / 3-oxoacyl-[acyl-carrier protein] reductase beta subunit: CBR4.
11. (3R)-3-Hydroxyoctanoyl-[acyl-carrier protein] <=> trans-Oct-2-enoyl-[acp]. (3R)-3-Hydroxyoctanoyl-[acyl-carrier protein] <=> trans-Oct-2-enoyl-[acp] + H2O (R04537, EC 2.3.1.85). Catalysed by fatty acid synthase, animal type: FASN.
12. trans-Oct-2-enoyl-[acp] <=> Octanoyl-[acp]. Octanoyl-[acp] + NADP+ <=> trans-Oct-2-enoyl-[acp] + NADPH + H+ (R04959, EC 2.3.1.85, 1.3.1.-). Catalysed by fatty acid synthase, animal type: FASN; mitochondrial enoyl-[acyl-carrier protein] reductase / trans-2-enoyl-CoA reductase: MECR.
13. Octanoyl-[acp] + Malonyl-[acyl-carrier protein] <=> 3-Oxodecanoyl-[acp]. Octanoyl-[acp] + Malonyl-[acyl-carrier protein] <=> 3-Oxodecanoyl-[acp] + CO2 + Acyl-carrier protein (R04960, EC 2.3.1.179, 2.3.1.85). Catalysed by fatty acid synthase, animal type: FASN; 3-oxoacyl-[acyl-carrier-protein] synthase II: OXSM.
14. 3-Oxodecanoyl-[acp] <=> (3R)-3-Hydroxydecanoyl-[acyl-carrier protein]. (3R)-3-Hydroxydecanoyl-[acyl-carrier protein] + NADP+ <=> 3-Oxodecanoyl-[acp] + NADPH (R04534, EC 2.3.1.85, 1.1.1.-). Catalysed by fatty acid synthase, animal type: FASN; carbonyl reductase 4 / 3-oxoacyl-[acyl-carrier protein] reductase beta subunit: CBR4.
15. (3R)-3-Hydroxydecanoyl-[acyl-carrier protein] <=> trans-Dec-2-enoyl-[acp]. (3R)-3-Hydroxydecanoyl-[acyl-carrier protein] <=> trans-Dec-2-enoyl-[acp] + H2O (R04535, EC 2.3.1.85). Catalysed by fatty acid synthase, animal type: FASN.
16. trans-Dec-2-enoyl-[acp] <=> Decanoyl-[acp]. Decanoyl-[acp] + NADP+ <=> trans-Dec-2-enoyl-[acp] + NADPH + H+ (R04962, EC 2.3.1.85, 1.3.1.-). Catalysed by fatty acid synthase, animal type: FASN; mitochondrial enoyl-[acyl-carrier protein] reductase / trans-2-enoyl-CoA reductase: MECR.
17. Decanoyl-[acp] + Malonyl-[acyl-carrier protein] <=> 3-Oxododecanoyl-[acp]. Decanoyl-[acp] + Malonyl-[acyl-carrier protein] <=> 3-Oxododecanoyl-[acp] + CO2 + Acyl-carrier protein (R04963, EC 2.3.1.179, 2.3.1.85). Catalysed by fatty acid synthase, animal type: FASN; 3-oxoacyl-[acyl-carrier-protein] synthase II: OXSM.
18. 3-Oxododecanoyl-[acp] <=> (3R)-3-Hydroxydodecanoyl-[acyl-carrier protein]. (3R)-3-Hydroxydodecanoyl-[acyl-carrier protein] + NADP+ <=> 3-Oxododecanoyl-[acp] + NADPH + H+ (R04964, EC 2.3.1.85, 1.1.1.-). Catalysed by fatty acid synthase, animal type: FASN; carbonyl reductase 4 / 3-oxoacyl-[acyl-carrier protein] reductase beta subunit: CBR4.
19. (3R)-3-Hydroxydodecanoyl-[acyl-carrier protein] <=> trans-Dodec-2-enoyl-[acp]. (3R)-3-Hydroxydodecanoyl-[acyl-carrier protein] <=> trans-Dodec-2-enoyl-[acp] + H2O (R04965, EC 2.3.1.85). Catalysed by fatty acid synthase, animal type: FASN.
20. trans-Dodec-2-enoyl-[acp] <=> Dodecanoyl-[acyl-carrier protein]. Dodecanoyl-[acyl-carrier protein] + NADP+ <=> trans-Dodec-2-enoyl-[acp] + NADPH + H+ (R04725, EC 2.3.1.85, 1.3.1.-). Catalysed by fatty acid synthase, animal type: FASN; mitochondrial enoyl-[acyl-carrier protein] reductase / trans-2-enoyl-CoA reductase: MECR.
21. Dodecanoyl-[acyl-carrier protein] + Malonyl-[acyl-carrier protein] <=> 3-Oxotetradecanoyl-[acp]. Dodecanoyl-[acyl-carrier protein] + Malonyl-[acyl-carrier protein] <=> 3-Oxotetradecanoyl-[acp] + CO2 + Acyl-carrier protein (R04726, EC 2.3.1.179, 2.3.1.85). Catalysed by fatty acid synthase, animal type: FASN; 3-oxoacyl-[acyl-carrier-protein] synthase II: OXSM.
22. 3-Oxotetradecanoyl-[acp] <=> (3R)-3-Hydroxytetradecanoyl-[acyl-carrier protein]. (3R)-3-Hydroxytetradecanoyl-[acyl-carrier protein] + NADP+ <=> 3-Oxotetradecanoyl-[acp] + NADPH + H+ (R04566, EC 2.3.1.85, 1.1.1.-). Catalysed by fatty acid synthase, animal type: FASN; carbonyl reductase 4 / 3-oxoacyl-[acyl-carrier protein] reductase beta subunit: CBR4.
23. (3R)-3-Hydroxytetradecanoyl-[acyl-carrier protein] <=> trans-Tetradec-2-enoyl-[acp]. (3R)-3-Hydroxytetradecanoyl-[acyl-carrier protein] <=> trans-Tetradec-2-enoyl-[acp] + H2O (R04568, EC 2.3.1.85). Catalysed by fatty acid synthase, animal type: FASN.
24. trans-Tetradec-2-enoyl-[acp] <=> Tetradecanoyl-[acp]. Tetradecanoyl-[acp] + NADP+ <=> trans-Tetradec-2-enoyl-[acp] + NADPH + H+ (R04967, EC 2.3.1.85, 1.3.1.-). Catalysed by fatty acid synthase, animal type: FASN; mitochondrial enoyl-[acyl-carrier protein] reductase / trans-2-enoyl-CoA reductase: MECR.
25. Tetradecanoyl-[acp] + Malonyl-[acyl-carrier protein] <=> 3-Oxohexadecanoyl-[acp]. Tetradecanoyl-[acp] + Malonyl-[acyl-carrier protein] <=> 3-Oxohexadecanoyl-[acp] + CO2 + Acyl-carrier protein (R04968, EC 2.3.1.179, 2.3.1.85). Catalysed by fatty acid synthase, animal type: FASN; 3-oxoacyl-[acyl-carrier-protein] synthase II: OXSM.
26. 3-Oxohexadecanoyl-[acp] <=> (3R)-3-Hydroxypalmitoyl-[acyl-carrier protein]. (3R)-3-Hydroxypalmitoyl-[acyl-carrier protein] + NADP+ <=> 3-Oxohexadecanoyl-[acp] + NADPH + H+ (R04543, EC 2.3.1.85, 1.1.1.-). Catalysed by fatty acid synthase, animal type: FASN; carbonyl reductase 4 / 3-oxoacyl-[acyl-carrier protein] reductase beta subunit: CBR4.
27. (3R)-3-Hydroxypalmitoyl-[acyl-carrier protein] <=> trans-Hexadec-2-enoyl-[acp]. (3R)-3-Hydroxypalmitoyl-[acyl-carrier protein] <=> trans-Hexadec-2-enoyl-[acp] + H2O (R04544, EC 2.3.1.85). Catalysed by fatty acid synthase, animal type: FASN.
28. trans-Hexadec-2-enoyl-[acp] <=> Hexadecanoyl-[acp]. Hexadecanoyl-[acp] + NADP+ <=> trans-Hexadec-2-enoyl-[acp] + NADPH + H+ (R04970, EC 2.3.1.85, 1.3.1.-). Catalysed by fatty acid synthase, animal type: FASN; mitochondrial enoyl-[acyl-carrier protein] reductase / trans-2-enoyl-CoA reductase: MECR.

## beta-Oxidation (module M00087, complete in this genome)
1. Palmitoyl-CoA <=> trans-Hexadec-2-enoyl-CoA. Palmitoyl-CoA + FAD <=> trans-Hexadec-2-enoyl-CoA + FADH2 (R01279, EC 1.3.3.6, 1.3.8.7, 1.3.8.8). Catalysed by acyl-CoA oxidase: ACOX3 (104503253), ACOX1 (104510309); acyl-CoA dehydrogenase: ACADM (104503767); long-chain-acyl-CoA dehydrogenase: ACADL (104512858).
2. trans-Hexadec-2-enoyl-CoA <=> (S)-3-Hydroxyhexadecanoyl-CoA. (S)-3-Hydroxyhexadecanoyl-CoA <=> trans-Hexadec-2-enoyl-CoA + H2O (R04738, EC 4.2.1.17). Catalysed by enoyl-CoA hydratase / 3-hydroxyacyl-CoA dehydrogenase / 3,2-trans-enoyl-CoA isomerase: EHHADH (104515039).
3. (S)-3-Hydroxyhexadecanoyl-CoA <=> 3-Oxopalmitoyl-CoA. (S)-3-Hydroxyhexadecanoyl-CoA + NAD+ <=> 3-Oxopalmitoyl-CoA + NADH + H+ (R04737, EC 1.1.1.35). Catalysed by 3-hydroxyacyl-CoA dehydrogenase: HADH (104513139); enoyl-CoA hydratase / 3-hydroxyacyl-CoA dehydrogenase / 3,2-trans-enoyl-CoA isomerase: EHHADH.
4. 3-Oxopalmitoyl-CoA <=> Tetradecanoyl-CoA + Acetyl-CoA. Tetradecanoyl-CoA + Acetyl-CoA <=> CoA + 3-Oxopalmitoyl-CoA (R03991, EC 2.3.1.16). Catalysed by acetyl-CoA acyltransferase 2: ACAA2 (104512621); acetyl-CoA acyltransferase: HADHB (104515580); acetyl-CoA acyltransferase 1: ACAA1 (104506874).
5. Tetradecanoyl-CoA <=> trans-Tetradec-2-enoyl-CoA. Tetradecanoyl-CoA + FAD <=> trans-Tetradec-2-enoyl-CoA + FADH2 (R03990, EC 1.3.3.6, 1.3.8.7, 1.3.8.8). Catalysed by acyl-CoA oxidase: ACOX3, ACOX1; acyl-CoA dehydrogenase: ACADM; long-chain-acyl-CoA dehydrogenase: ACADL.
6. trans-Tetradec-2-enoyl-CoA <=> (S)-3-Hydroxytetradecanoyl-CoA. (S)-3-Hydroxytetradecanoyl-CoA <=> trans-Tetradec-2-enoyl-CoA + H2O (R04740, EC 4.2.1.17). Catalysed by enoyl-CoA hydratase / 3-hydroxyacyl-CoA dehydrogenase / 3,2-trans-enoyl-CoA isomerase: EHHADH.
7. (S)-3-Hydroxytetradecanoyl-CoA <=> 3-Oxotetradecanoyl-CoA. (S)-3-Hydroxytetradecanoyl-CoA + NAD+ <=> 3-Oxotetradecanoyl-CoA + NADH (R04739, EC 1.1.1.35). Catalysed by 3-hydroxyacyl-CoA dehydrogenase: HADH; enoyl-CoA hydratase / 3-hydroxyacyl-CoA dehydrogenase / 3,2-trans-enoyl-CoA isomerase: EHHADH.
8. 3-Oxotetradecanoyl-CoA <=> Lauroyl-CoA + Acetyl-CoA. Lauroyl-CoA + Acetyl-CoA <=> CoA + 3-Oxotetradecanoyl-CoA (R03858, EC 2.3.1.16). Catalysed by acetyl-CoA acyltransferase 2: ACAA2; acetyl-CoA acyltransferase: HADHB; acetyl-CoA acyltransferase 1: ACAA1.
9. Lauroyl-CoA <=> 2-trans-Dodecenoyl-CoA. Lauroyl-CoA + FAD <=> 2-trans-Dodecenoyl-CoA + FADH2 (R03857, EC 1.3.3.6, 1.3.8.7, 1.3.8.8). Catalysed by acyl-CoA oxidase: ACOX3, ACOX1; acyl-CoA dehydrogenase: ACADM; long-chain-acyl-CoA dehydrogenase: ACADL.
10. 2-trans-Dodecenoyl-CoA <=> (S)-3-Hydroxydodecanoyl-CoA. (S)-3-Hydroxydodecanoyl-CoA <=> 2-trans-Dodecenoyl-CoA + H2O (R04170, EC 4.2.1.17). Catalysed by enoyl-CoA hydratase / 3-hydroxyacyl-CoA dehydrogenase / 3,2-trans-enoyl-CoA isomerase: EHHADH.
11. (S)-3-Hydroxydodecanoyl-CoA <=> 3-Oxododecanoyl-CoA. (S)-3-Hydroxydodecanoyl-CoA + NAD+ <=> 3-Oxododecanoyl-CoA + NADH + H+ (R04741, EC 1.1.1.35). Catalysed by 3-hydroxyacyl-CoA dehydrogenase: HADH; enoyl-CoA hydratase / 3-hydroxyacyl-CoA dehydrogenase / 3,2-trans-enoyl-CoA isomerase: EHHADH.
12. 3-Oxododecanoyl-CoA <=> Decanoyl-CoA + Acetyl-CoA. Decanoyl-CoA + Acetyl-CoA <=> CoA + 3-Oxododecanoyl-CoA (R04742, EC 2.3.1.16). Catalysed by acetyl-CoA acyltransferase 2: ACAA2; acetyl-CoA acyltransferase: HADHB; acetyl-CoA acyltransferase 1: ACAA1.
13. Decanoyl-CoA <=> trans-Dec-2-enoyl-CoA. Decanoyl-CoA + FAD <=> trans-Dec-2-enoyl-CoA + FADH2 (R04754, EC 1.3.3.6, 1.3.8.7, 1.3.8.8). Catalysed by acyl-CoA oxidase: ACOX3, ACOX1; acyl-CoA dehydrogenase: ACADM; long-chain-acyl-CoA dehydrogenase: ACADL.
14. trans-Dec-2-enoyl-CoA <=> (S)-Hydroxydecanoyl-CoA. (S)-Hydroxydecanoyl-CoA <=> trans-Dec-2-enoyl-CoA + H2O (R04744, EC 4.2.1.17). Catalysed by enoyl-CoA hydratase / 3-hydroxyacyl-CoA dehydrogenase / 3,2-trans-enoyl-CoA isomerase: EHHADH.
15. (S)-Hydroxydecanoyl-CoA <=> 3-Oxodecanoyl-CoA. (S)-Hydroxydecanoyl-CoA + NAD+ <=> 3-Oxodecanoyl-CoA + NADH + H+ (R04743, EC 1.1.1.35). Catalysed by 3-hydroxyacyl-CoA dehydrogenase: HADH; enoyl-CoA hydratase / 3-hydroxyacyl-CoA dehydrogenase / 3,2-trans-enoyl-CoA isomerase: EHHADH.
16. 3-Oxodecanoyl-CoA <=> Octanoyl-CoA + Acetyl-CoA. Octanoyl-CoA + Acetyl-CoA <=> CoA + 3-Oxodecanoyl-CoA (R03778, EC 2.3.1.16). Catalysed by acetyl-CoA acyltransferase 2: ACAA2; acetyl-CoA acyltransferase: HADHB; acetyl-CoA acyltransferase 1: ACAA1.
17. Octanoyl-CoA <=> trans-Oct-2-enoyl-CoA. Octanoyl-CoA + FAD <=> trans-Oct-2-enoyl-CoA + FADH2 (R03777, EC 1.3.3.6, 1.3.8.7, 1.3.8.8). Catalysed by acyl-CoA oxidase: ACOX3, ACOX1; acyl-CoA dehydrogenase: ACADM; long-chain-acyl-CoA dehydrogenase: ACADL.
18. trans-Oct-2-enoyl-CoA <=> (S)-3-Hydroxyoctanoyl-CoA. (S)-3-Hydroxyoctanoyl-CoA <=> trans-Oct-2-enoyl-CoA + H2O (R04746, EC 4.2.1.17). Catalysed by enoyl-CoA hydratase / 3-hydroxyacyl-CoA dehydrogenase / 3,2-trans-enoyl-CoA isomerase: EHHADH.
19. (S)-3-Hydroxyoctanoyl-CoA <=> 3-Oxooctanoyl-CoA. (S)-3-Hydroxyoctanoyl-CoA + NAD+ <=> 3-Oxooctanoyl-CoA + NADH + H+ (R04745, EC 1.1.1.35). Catalysed by 3-hydroxyacyl-CoA dehydrogenase: HADH; enoyl-CoA hydratase / 3-hydroxyacyl-CoA dehydrogenase / 3,2-trans-enoyl-CoA isomerase: EHHADH.
20. 3-Oxooctanoyl-CoA <=> Hexanoyl-CoA + Acetyl-CoA. Hexanoyl-CoA + Acetyl-CoA <=> CoA + 3-Oxooctanoyl-CoA (R04747, EC 2.3.1.16). Catalysed by acetyl-CoA acyltransferase 2: ACAA2; acetyl-CoA acyltransferase: HADHB; acetyl-CoA acyltransferase 1: ACAA1.
21. Hexanoyl-CoA <=> trans-Hex-2-enoyl-CoA. Hexanoyl-CoA + FAD <=> trans-Hex-2-enoyl-CoA + FADH2 (R04751, EC 1.3.3.6, 1.3.8.1, 1.3.8.5, 1.3.8.7, 1.3.8.8). Catalysed by acyl-CoA oxidase: ACOX3, ACOX1; butyryl-CoA dehydrogenase: 104514991; acyl-CoA dehydrogenase: ACADM; long-chain-acyl-CoA dehydrogenase: ACADL; short-chain 2-methylacyl-CoA dehydrogenase: ACADSB (104503990).
22. trans-Hex-2-enoyl-CoA <=> (S)-Hydroxyhexanoyl-CoA. (S)-Hydroxyhexanoyl-CoA <=> trans-Hex-2-enoyl-CoA + H2O (R04749, EC 4.2.1.17). Catalysed by enoyl-CoA hydratase / 3-hydroxyacyl-CoA dehydrogenase / 3,2-trans-enoyl-CoA isomerase: EHHADH.
23. (S)-Hydroxyhexanoyl-CoA <=> 3-Oxohexanoyl-CoA. (S)-Hydroxyhexanoyl-CoA + NAD+ <=> 3-Oxohexanoyl-CoA + NADH + H+ (R04748, EC 1.1.1.35). Catalysed by 3-hydroxyacyl-CoA dehydrogenase: HADH; enoyl-CoA hydratase / 3-hydroxyacyl-CoA dehydrogenase / 3,2-trans-enoyl-CoA isomerase: EHHADH.
24. 3-Oxohexanoyl-CoA <=> Butanoyl-CoA + Acetyl-CoA. Acetyl-CoA + Butanoyl-CoA <=> CoA + 3-Oxohexanoyl-CoA (R01177, EC 2.3.1.16, 2.3.1.9). Catalysed by acetyl-CoA C-acetyltransferase: ACAT2 (104503398), ACAT1 (104508317); acetyl-CoA acyltransferase 2: ACAA2; acetyl-CoA acyltransferase: HADHB; acetyl-CoA acyltransferase 1: ACAA1.
25. Butanoyl-CoA <=> Crotonoyl-CoA. Butanoyl-CoA + FAD <=> FADH2 + Crotonoyl-CoA (R01175, EC 1.3.3.6, 1.3.8.1, 1.3.8.7). Catalysed by acyl-CoA oxidase: ACOX3, ACOX1; butyryl-CoA dehydrogenase: 104514991; acyl-CoA dehydrogenase: ACADM; short-chain 2-methylacyl-CoA dehydrogenase: ACADSB.
26. Crotonoyl-CoA <=> (S)-3-Hydroxybutanoyl-CoA. (S)-3-Hydroxybutanoyl-CoA <=> Crotonoyl-CoA + H2O (R03026, EC 4.2.1.17). Catalysed by enoyl-CoA hydratase / 3-hydroxyacyl-CoA dehydrogenase / 3,2-trans-enoyl-CoA isomerase: EHHADH.
27. (S)-3-Hydroxybutanoyl-CoA <=> Acetoacetyl-CoA. (S)-3-Hydroxybutanoyl-CoA + NAD+ <=> Acetoacetyl-CoA + NADH + H+ (R01975, EC 1.1.1.35). Catalysed by 3-hydroxyacyl-CoA dehydrogenase: HADH; enoyl-CoA hydratase / 3-hydroxyacyl-CoA dehydrogenase / 3,2-trans-enoyl-CoA isomerase: EHHADH.
28. Acetoacetyl-CoA <=> Acetyl-CoA. 2 Acetyl-CoA <=> CoA + Acetoacetyl-CoA (R00238, EC 2.3.1.16, 2.3.1.9). Catalysed by acetyl-CoA C-acetyltransferase: ACAT2, ACAT1; acetyl-CoA acyltransferase 2: ACAA2; acetyl-CoA acyltransferase: HADHB; acetyl-CoA acyltransferase 1: ACAA1.

## Pentose phosphate pathway (Pentose phosphate cycle) (module M00004, complete in this genome)
1. beta-D-Glucose 6-phosphate <=> D-Glucono-1,5-lactone 6-phosphate. beta-D-Glucose 6-phosphate + NADP+ <=> D-Glucono-1,5-lactone 6-phosphate + NADPH + H+ (R02736, EC 1.1.1.363, 1.1.1.49). Catalysed by hexose-6-phosphate dehydrogenase: 104509347.
2. D-Glucono-1,5-lactone 6-phosphate <=> 6-Phospho-D-gluconate. D-Glucono-1,5-lactone 6-phosphate + H2O <=> 6-Phospho-D-gluconate (R02035, EC 3.1.1.31). Catalysed by hexose-6-phosphate dehydrogenase: 104509347.
3. 6-Phospho-D-gluconate <=> D-Ribulose 5-phosphate. 6-Phospho-D-gluconate + NADP+ <=> D-Ribulose 5-phosphate + CO2 + NADPH + H+ (R01528, EC 1.1.1.44). Catalysed by 6-phosphogluconate dehydrogenase: PGD (104503443). Alternatively: 6-Phospho-D-gluconate + NAD+ <=> D-Ribulose 5-phosphate + CO2 + NADH + H+ (R10221, EC 1.1.1.343). Catalysed by 6-phosphogluconate dehydrogenase: PGD.
4. D-Ribulose 5-phosphate <=> D-Xylulose 5-phosphate (R01529, EC 5.1.3.1). Catalysed by ribulose-phosphate 3-epimerase: RPE (104507835).
5. From the product of step 3: D-Ribulose 5-phosphate <=> D-Ribose 5-phosphate. D-Ribose 5-phosphate <=> D-Ribulose 5-phosphate (R01056, EC 5.3.1.6). Catalysed by ribose 5-phosphate isomerase A: RPIA (104504502).
6. D-Ribose 5-phosphate + D-Xylulose 5-phosphate <=> Sedoheptulose 7-phosphate + D-Glyceraldehyde 3-phosphate. Sedoheptulose 7-phosphate + D-Glyceraldehyde 3-phosphate <=> D-Ribose 5-phosphate + D-Xylulose 5-phosphate (R01641, EC 2.2.1.1). Catalysed by transketolase: 104505952.
7. Sedoheptulose 7-phosphate + D-Glyceraldehyde 3-phosphate <=> D-Erythrose 4-phosphate + D-Fructose 6-phosphate (R08575, EC 2.2.1.2). Catalysed by transaldolase: TALDO1 (104504283).
8. D-Erythrose 4-phosphate + D-Xylulose 5-phosphate <=> D-Fructose 6-phosphate + D-Glyceraldehyde 3-phosphate. D-Fructose 6-phosphate + D-Glyceraldehyde 3-phosphate <=> D-Erythrose 4-phosphate + D-Xylulose 5-phosphate (R01067, EC 2.2.1.1). Catalysed by transketolase: 104505952.
9. D-Fructose 6-phosphate <=> alpha-D-Glucose 6-phosphate. alpha-D-Glucose 6-phosphate <=> D-Fructose 6-phosphate (R13199, EC 5.3.1.9). Catalysed by glucose-6-phosphate isomerase: GPI (104512181).
10. alpha-D-Glucose 6-phosphate <=> beta-D-Glucose 6-phosphate (R02739, EC 5.3.1.9). Catalysed by glucose-6-phosphate isomerase: GPI.

## Glycolysis (Embden-Meyerhof pathway), glucose => pyruvate (module M00001, complete in this genome)
1. alpha-D-Glucose <=> alpha-D-Glucose 6-phosphate. ATP + alpha-D-Glucose <=> ADP + alpha-D-Glucose 6-phosphate (R01786, EC 2.7.1.1). Catalysed by hexokinase: HKDC1 (104503874), 104509913, 104512155. Alternatively: alpha-D-Glucose + ADP <=> alpha-D-Glucose 6-phosphate + AMP (R09085, EC 2.7.1.147). Catalysed by ADP-dependent glucokinase: ADPGK (104503858).
2. alpha-D-Glucose 6-phosphate <=> D-Fructose 6-phosphate. Reaction R13199 (GPI), as in step 9 of module M00004.
3. D-Fructose 6-phosphate <=> D-Fructose 1,6-bisphosphate. ATP + D-Fructose 6-phosphate <=> ADP + D-Fructose 1,6-bisphosphate (R00756, EC 2.7.1.11). Catalysed by 6-phosphofructokinase 1: PFKP (104506621), 104517395.
4. D-Fructose 1,6-bisphosphate <=> Glycerone phosphate + D-Glyceraldehyde 3-phosphate (R01068, EC 4.1.2.13). Catalysed by fructose-bisphosphate aldolase, class I: ALDOB (104509020), 104516146.
5. Glycerone phosphate <=> D-Glyceraldehyde 3-phosphate. D-Glyceraldehyde 3-phosphate <=> Glycerone phosphate (R01015, EC 5.3.1.1). Catalysed by triosephosphate isomerase (TIM): TPI1 (104507646).
6. D-Glyceraldehyde 3-phosphate <=> 3-Phospho-D-glyceroyl phosphate. D-Glyceraldehyde 3-phosphate + Orthophosphate + NAD+ <=> 3-Phospho-D-glyceroyl phosphate + NADH + H+ (R01061, EC 1.2.1.12). Catalysed by glyceraldehyde 3-phosphate dehydrogenase (phosphorylating): GAPDH (104515703).
7. 3-Phospho-D-glyceroyl phosphate <=> 3-Phospho-D-glycerate. ATP + 3-Phospho-D-glycerate <=> ADP + 3-Phospho-D-glyceroyl phosphate (R01512, EC 2.7.2.3). Catalysed by phosphoglycerate kinase: PGK1 (104506735).
8. 3-Phospho-D-glycerate <=> 2-Phospho-D-glycerate. 2-Phospho-D-glycerate <=> 3-Phospho-D-glycerate (R01518, EC 5.4.2.11). Catalysed by 2,3-bisphosphoglycerate-dependent phosphoglycerate mutase: 104515709; bisphosphoglycerate/phosphoglycerate mutase: BPGM (104516903).
9. 2-Phospho-D-glycerate <=> Phosphoenolpyruvate. 2-Phospho-D-glycerate <=> Phosphoenolpyruvate + H2O (R00658, EC 4.2.1.11). Catalysed by enolase 1/2/3: ENO1 (104504150), 104516419; enolase 4: ENO4 (104504007).
10. Phosphoenolpyruvate <=> Pyruvate. ATP + Pyruvate <=> ADP + Phosphoenolpyruvate (R00200, EC 2.7.1.40). Catalysed by pyruvate kinase: 104516144.

## Gluconeogenesis, oxaloacetate => fructose-6P (module M00003, complete in this genome)
1. Oxaloacetate <=> Phosphoenolpyruvate. GTP + Oxaloacetate <=> GDP + Phosphoenolpyruvate + CO2 (R00431, EC 4.1.1.32). Catalysed by phosphoenolpyruvate carboxykinase (GTP): PCK1 (104509069). Alternatively: ITP + Oxaloacetate <=> IDP + Phosphoenolpyruvate + CO2 (R00726, EC 4.1.1.32). Catalysed by phosphoenolpyruvate carboxykinase (GTP): PCK1.
2. Phosphoenolpyruvate <=> 2-Phospho-D-glycerate. Reaction R00658 (ENO1, 104516419, ENO4), as in step 9 of module M00001.
3. 2-Phospho-D-glycerate <=> 3-Phospho-D-glycerate. Reaction R01518 (104515709, BPGM), as in step 8 of module M00001.
4. 3-Phospho-D-glycerate <=> 3-Phospho-D-glyceroyl phosphate. Reaction R01512 (PGK1), as in step 7 of module M00001.
5. 3-Phospho-D-glyceroyl phosphate <=> D-Glyceraldehyde 3-phosphate. Reaction R01061 (GAPDH), as in step 6 of module M00001.
6. D-Glyceraldehyde 3-phosphate <=> Glycerone phosphate. Reaction R01015 (TPI1), as in step 5 of module M00001.
7. Glycerone phosphate + D-Glyceraldehyde 3-phosphate <=> D-Fructose 1,6-bisphosphate. Reaction R01068 (ALDOB, 104516146), as in step 4 of module M00001.
8. D-Fructose 1,6-bisphosphate <=> D-Fructose 6-phosphate. D-Fructose 1,6-bisphosphate + H2O <=> D-Fructose 6-phosphate + Orthophosphate (R00762, EC 3.1.3.11). Catalysed by fructose-1,6-bisphosphatase I: FBP2 (104516621), FBP1 (104516623).

## N-glycan biosynthesis, complex type (module M00075, complete in this genome)
1. (GlcNAc)3 (Man)5 (Asn)1 <=> (GlcNAc)3 (Man)3 (Asn)1. G00013 + 2 H2O <=> G00014 + 2 alpha-D-Mannose (R05984, EC 3.2.1.114). Catalysed by alpha-mannosidase II: 104506599.
2. (GlcNAc)3 (Man)3 (Asn)1 <=> (GlcNAc)4 (Man)3 (Asn)1. UDP-N-acetyl-D-glucosamine + G00014 <=> UDP + G00015 (R05985, EC 2.4.1.143). Catalysed by alpha-1,6-mannosyl-glycoprotein beta-1,2-N-acetylglucosaminyltransferase: MGAT2 (104504891).
3. (GlcNAc)4 (Man)3 (Asn)1 <=> (GlcNAc)5 (Man)3 (Asn)1. UDP-N-acetyl-D-glucosamine + G00015 <=> UDP + G00019 (R05986, EC 2.4.1.144). Catalysed by beta-1,4-mannosyl-glycoprotein beta-1,4-N-acetylglucosaminyltransferase: MGAT3 (104503907).
4. From the product of step 2: (GlcNAc)4 (Man)3 (Asn)1 <=> (GlcNAc)5 (Man)3 (Asn)1. UDP-N-acetyl-D-glucosamine + G00015 <=> UDP + G00020 (R05987, EC 2.4.1.145). Catalysed by alpha-1,3-mannosylglycoprotein beta-1,4-N-acetylglucosaminyltransferase A/B: MGAT4A (104506569), 104510241, MGAT4B (104511484).
5. (GlcNAc)5 (Man)3 (Asn)1 <=> (GlcNAc)6 (Man)3 (Asn)1. UDP-N-acetyl-D-glucosamine + G00020 <=> UDP + G00021 (R05991, EC 2.4.1.155). Catalysed by alpha-1,3(6)-mannosylglycoprotein beta-1,6-N-acetyl-glucosaminyltransferase: MGAT5 (104513702); mannosyl alpha-1,6-glycoprotein beta-1,6-N-acetyl-glucosaminyltransferase, isozyme B: MGAT5B (104509440).
6. (GlcNAc)6 (Man)3 (Asn)1 <=> (GlcNAc)7 (Man)3 (Asn)1. UDP-N-acetyl-D-glucosamine + G00021 <=> UDP + G00022 (R05992, EC 2.4.1.201). Catalysed by alpha-1,3-mannosylglycoprotein beta-1,4-N-acetylglucosaminyltransferase C: MGAT4C (104510491), 104515806.
7. From the product of step 2: (GlcNAc)4 (Man)3 (Asn)1 <=> Core fucose. GDP-L-fucose + G00015 <=> GDP + Core fucose (R05988, EC 2.4.1.68). Catalysed by glycoprotein 6-alpha-L-fucosyltransferase: FUT8 (104516012).
8. Core fucose <=> (Gal)2 (GlcNAc)4 (LFuc)1 (Man)3 (Asn)1. 2 UDP-D-galactose + Core fucose <=> 2 UDP + G00017 (R05989, EC 2.4.1.38). Catalysed by beta-1,4-galactosyltransferase 3: B4GALT3 (104515316).
9. (Gal)2 (GlcNAc)4 (LFuc)1 (Man)3 (Asn)1 <=> DS 3. 2 CMP-N-acetylneuraminate + G00017 <=> 2 CMP + DS 3 (R05990, EC 2.4.3.1). Catalysed by beta-galactoside alpha-2,6-sialyltransferase (sialyltransferase 1): 104511384.

## Adenine ribonucleotide degradation, AMP => Urate (module M00958, complete in this genome)
1. AMP <=> IMP. AMP + H2O <=> IMP + Ammonia (R00181, EC 3.5.4.6). Catalysed by AMP deaminase: AMPD3 (104502827), AMPD1 (104507434).
2. IMP <=> Inosine. IMP + H2O <=> Inosine + Orthophosphate (R01126, EC 3.1.3.5). Catalysed by 5'-nucleotidase: NT5C (104503112), 104504936, 104509008, NT5M (104509188), NT5C2 (104516064), NT5C1A (104517339); 5'-nucleotidase: NT5E (104507574).
3. From the substrate of step 1: AMP <=> Adenosine. AMP + H2O <=> Adenosine + Orthophosphate (R00183, EC 3.1.3.5). Catalysed by 5'-nucleotidase: NT5C, 104504936, 104509008, NT5M, NT5C2, NT5C1A; 5'-nucleotidase: NT5E.
4. Adenosine <=> Inosine. Adenosine + H2O <=> Inosine + Ammonia (R01560, EC 3.5.4.4). Catalysed by adenosine deaminase: ADA (104509093); purine-nucleoside/S-methyl-5'-thioadenosine phosphorylase / adenosine deaminase: LACC1 (104508960); adenosine deaminase CECR1: ADA2 (104507613).
5. Inosine <=> Hypoxanthine. Inosine + Orthophosphate <=> Hypoxanthine + alpha-D-Ribose 1-phosphate (R01863, EC 2.4.2.1). Catalysed by purine-nucleoside phosphorylase: PNP (104509467); purine-nucleoside/S-methyl-5'-thioadenosine phosphorylase / adenosine deaminase: LACC1.
6. Hypoxanthine <=> Xanthine. Hypoxanthine + NAD+ + H2O <=> Xanthine + NADH + H+ (R01768, EC 1.17.1.4). Catalysed by xanthine dehydrogenase/oxidase: XDH (104507011). Alternatively: Hypoxanthine + Oxygen + H2O <=> Xanthine + Hydrogen peroxide (R01769, EC 1.17.3.2). Catalysed by xanthine dehydrogenase/oxidase: XDH.
7. Xanthine <=> Urate. Xanthine + NAD+ + H2O <=> Urate + NADH + H+ (R02103, EC 1.17.1.4). Catalysed by xanthine dehydrogenase/oxidase: XDH. Alternatively: Xanthine + H2O + Oxygen <=> Urate + Hydrogen peroxide (R02107, EC 1.17.3.2). Catalysed by xanthine dehydrogenase/oxidase: XDH.

## Ubiquinone biosynthesis, eukaryotes, 4-hydroxybenzoate + polyprenyl-PP => ubiquinone (module M00128, complete in this genome)
1. 4-Hydroxybenzoate + all-trans-Polyprenyl diphosphate <=> 4-Hydroxy-3-polyprenylbenzoate. all-trans-Polyprenyl diphosphate + 4-Hydroxybenzoate <=> 4-Hydroxy-3-polyprenylbenzoate + Diphosphate (R05000, EC 2.5.1.39). Catalysed by 4-hydroxybenzoate polyprenyltransferase: COQ2 (104503930).
2. 4-Hydroxy-3-polyprenylbenzoate <=> 3,4-Dihydroxy-5-polyprenylbenzoate. 4-Hydroxy-3-polyprenylbenzoate + 2 Reduced [2Fe-2S] ferredoxin + Oxygen + 2 H+ <=> 3,4-Dihydroxy-5-polyprenylbenzoate + 2 Oxidized [2Fe-2S] ferredoxin + H2O (R08770, EC 1.14.15.45). Catalysed by 4-hydroxy-3-polyprenylbenzoate 5-hydroxylase / 2-methoxy-6-polyprenylphenol 4-hydroxylase: COQ6 (104514505).
3. 3,4-Dihydroxy-5-polyprenylbenzoate <=> 3-Methoxy-4-hydroxy-5-polyprenylbenzoate. 3,4-Dihydroxy-5-polyprenylbenzoate + S-Adenosyl-L-methionine <=> 3-Methoxy-4-hydroxy-5-polyprenylbenzoate + S-Adenosyl-L-homocysteine (R08771, EC 2.1.1.114). Catalysed by polyprenyldihydroxybenzoate methyltransferase / 3-demethylubiquinol 3-O-methyltransferase: COQ3 (104504430).
4. 3-Methoxy-4-hydroxy-5-polyprenylbenzoate <=> 2-Polyprenyl-6-methoxyphenol. 3-Methoxy-4-hydroxy-5-polyprenylbenzoate <=> 2-Polyprenyl-6-methoxyphenol + CO2 (R08772, EC 4.1.1.130). Catalysed by 4-hydroxy-3-methoxy-5-polyprenylbenzoate decarboxylase: COQ4 (104510179).
5. 2-Polyprenyl-6-methoxyphenol <=> 2-Methoxy-6-all-trans-polyprenyl-1,4-benzoquinol. 2-Polyprenyl-6-methoxyphenol + 2 Reduced [2Fe-2S] ferredoxin + Oxygen + 2 H+ <=> 2-Methoxy-6-all-trans-polyprenyl-1,4-benzoquinol + 2 Oxidized [2Fe-2S] ferredoxin + H2O (R13426, EC 1.14.15.46). Catalysed by 4-hydroxy-3-polyprenylbenzoate 5-hydroxylase / 2-methoxy-6-polyprenylphenol 4-hydroxylase: COQ6.
6. 2-Methoxy-6-all-trans-polyprenyl-1,4-benzoquinol <=> 5-Methoxy-2-methyl-3-(all-trans-polyprenyl)benzene-1,4-diol. S-Adenosyl-L-methionine + 2-Methoxy-6-all-trans-polyprenyl-1,4-benzoquinol <=> S-Adenosyl-L-homocysteine + 5-Methoxy-2-methyl-3-(all-trans-polyprenyl)benzene-1,4-diol (R09737, EC 2.1.1.201). Catalysed by 2-methoxy-6-polyprenyl-1,4-benzoquinol methylase: COQ5 (104503708).
7. 5-Methoxy-2-methyl-3-(all-trans-polyprenyl)benzene-1,4-diol => 2-Polyprenyl-3-methyl-6-methoxy-1,4-benzoquinone. Reaction R13456. No gene is listed for this step.
8. 2-Polyprenyl-3-methyl-6-methoxy-1,4-benzoquinone <=> 2-Polyprenyl-3-methyl-5-hydroxy-6-methoxy-1,4-benzoquinone. 2-Polyprenyl-3-methyl-6-methoxy-1,4-benzoquinone + NADH + Oxygen <=> 2-Polyprenyl-3-methyl-5-hydroxy-6-methoxy-1,4-benzoquinone + NAD+ + H2O (R13408, EC 1.14.13.253). Catalysed by 3-demethoxyubiquinone 3-hydroxylase (NADH): COQ7 (104504544).
9. 2-Polyprenyl-3-methyl-5-hydroxy-6-methoxy-1,4-benzoquinone <=> Ubiquinone. 2-Polyprenyl-3-methyl-5-hydroxy-6-methoxy-1,4-benzoquinone + S-Adenosyl-L-methionine <=> Ubiquinone + S-Adenosyl-L-homocysteine (R08781, EC 2.1.1.64). Catalysed by polyprenyldihydroxybenzoate methyltransferase / 3-demethylubiquinol 3-O-methyltransferase: COQ3.

## Steroid hormone biosynthesis, cholesterol => pregnenolone => progesterone (module M00107, complete in this genome)
1. Cholesterol <=> 20alpha-Hydroxycholesterol. Cholesterol + Oxygen + 2 H+ + 2 Reduced adrenal ferredoxin <=> 20alpha-Hydroxycholesterol + H2O + 2 Oxidized adrenal ferredoxin (R01454, EC 1.14.15.6). Catalysed by cholesterol monooxygenase (side-chain-cleaving): 104506334.
2. 20alpha-Hydroxycholesterol <=> 20alpha,22beta-Dihydroxycholesterol. 20alpha-Hydroxycholesterol + Oxygen + 2 Reduced adrenal ferredoxin + 2 H+ <=> 20alpha,22beta-Dihydroxycholesterol + H2O + 2 Oxidized adrenal ferredoxin (R04854, EC 1.14.15.6). Catalysed by cholesterol monooxygenase (side-chain-cleaving): 104506334.
3. From the substrate of step 1: Cholesterol <=> 22(R)-Hydroxycholesterol. Cholesterol + Oxygen + 2 Reduced adrenal ferredoxin + 2 H+ <=> 22(R)-Hydroxycholesterol + H2O + 2 Oxidized adrenal ferredoxin (R02723, EC 1.14.15.6). Catalysed by cholesterol monooxygenase (side-chain-cleaving): 104506334.
4. 22(R)-Hydroxycholesterol <=> 20alpha,22beta-Dihydroxycholesterol. 22(R)-Hydroxycholesterol + Oxygen + 2 Reduced adrenal ferredoxin + 2 H+ <=> 20alpha,22beta-Dihydroxycholesterol + H2O + 2 Oxidized adrenal ferredoxin (R04855, EC 1.14.15.6). Catalysed by cholesterol monooxygenase (side-chain-cleaving): 104506334.
5. 20alpha,22beta-Dihydroxycholesterol <=> Pregnenolone. 20alpha,22beta-Dihydroxycholesterol + Oxygen + 2 Reduced adrenal ferredoxin + 2 H+ <=> 4-Methylpentanal + Pregnenolone + 2 H2O + 2 Oxidized adrenal ferredoxin (R03933, EC 1.14.15.6). Catalysed by cholesterol monooxygenase (side-chain-cleaving): 104506334.
6. Pregnenolone <=> Progesterone. Pregnenolone + NAD+ <=> Progesterone + NADH + H+ (R02216, EC 1.1.1.145, 5.3.3.1). Catalysed by 3beta-hydroxy-Delta5-steroid dehydrogenase / steroid Delta-isomerase: 104512760.

## C19/C18-Steroid hormone biosynthesis, pregnenolone => androstenedione => estrone (module M00110, complete in this genome)
1. Pregnenolone <=> 17alpha-Hydroxypregnenolone. Pregnenolone + [Reduced NADPH---hemoprotein reductase] + Oxygen <=> 17alpha-Hydroxypregnenolone + [Oxidized NADPH---hemoprotein reductase] + H2O (R03783, EC 1.14.14.19). Catalysed by steroid 17alpha-monooxygenase / 17alpha-hydroxyprogesterone deacetylase: 104508633.
2. 17alpha-Hydroxypregnenolone <=> Dehydroepiandrosterone. 17alpha-Hydroxypregnenolone + [Reduced NADPH---hemoprotein reductase] + Oxygen <=> Dehydroepiandrosterone + Acetate + [Oxidized NADPH---hemoprotein reductase] + H2O (R08517, EC 1.14.14.32). Catalysed by steroid 17alpha-monooxygenase / 17alpha-hydroxyprogesterone deacetylase: 104508633.
3. Dehydroepiandrosterone <=> Androstenedione. Dehydroepiandrosterone + NAD+ <=> Androstenedione + NADH + H+ (R01837, EC 1.1.1.145, 5.3.3.1). Catalysed by 3beta-hydroxy-Delta5-steroid dehydrogenase / steroid Delta-isomerase: 104512760.
4. Androstenedione <=> 19-Hydroxyandrost-4-ene-3,17-dione. Androstenedione + [Reduced NADPH---hemoprotein reductase] + Oxygen <=> 19-Hydroxyandrost-4-ene-3,17-dione + [Oxidized NADPH---hemoprotein reductase] + H2O (R01840, EC 1.14.14.14). Catalysed by aromatase: 104503710.
